Chitobiose Degradation (SMP0470089)

Organism: Filifactor alocis ATCC 35896
Category: Metabolite Pathway / Metabolic
Propagated by homology from SMP0002056

Description
Diacetylchitobiose (also known as N,N'-diacetylchitobiose and chitobiose) is a sole source of carbon for E.coli. PTS system mannitol-specific EIICBA component facilitates the imports of diacetylchitobiose as well as the phosphorylation to diacetylchitobiose 6'-phosphate. Later on, diacetylchitobiose 6'-phosphate is hydrolyzed to N-monoacetylchitobiose 6'-phosphate, which also produce acetic acid. N-monoacetylchitobiose 6'-phosphate undergoes further hydrolyzation to form N-Acetyl-D-Glucosamine 6-Phosphate and glucosamine by monoacetylchitobiose-6-phosphate hydrolase.